AGORA 1.03 Dysgonomonas gadei ATCC BAA-286: Pyrimidine catabolism
Organism: Dysgonomonas gadei ATCC BAA-286
11 reactions and 7 genes.

reaction | equation | compartment | EC | gene rule | PMID
DCMPDA: DCMP Deaminase | dCMP + H2O + H+ ⇌ dUMP + Ammonium | cytosol | 3.5.4.12 | g.3127.peg.1417 | -
NTD1: 5-Nucleotidase (dUMP) | dUMP + H2O → Deoxyuridine + phosphate | cytosol | 3.1.3.5, 3.1.3.89 | g.3127.peg.842 | -
DCTPAH: dCTP aminohydrolase (dUMP-forming) | dCTP + 2 H2O → dUMP + Ammonium + Diphosphate | cytosol | - | g.3127.peg.991 | -
DCYTD: Deoxycytidine Deaminase | Deoxycytidine + H2O + H+ → Deoxyuridine + Ammonium | cytosol | 3.5.4.5 | g.3127.peg.991 or g.3127.peg.3890 | -
DHPM1: Dihydropyrimidinase (5, 6-Dihydrouracil) | 5,6-dihydrouracil + H2O → N-carbamoyl-beta-alaninate + H+ | cytosol | 3.5.2.2 | g.3127.peg.50 | -
DHPM2: Dihydropyrimidinase (Dihydrothymine) | 5,6-dihydrothymine + H2O → 3-Ureidoisobutyrate + H+ | cytosol | 3.5.2.2 | g.3127.peg.50 | -
DUTPDP: DUTP Diphosphatase | dUTP + H2O → dUMP + H+ + Diphosphate | cytosol | 3.6.1.-, 3.6.1.23, 3.6.1.9 | g.3127.peg.2941 or g.3127.peg.3744 | -
NTD2: 5-Nucleotidase (UMP) | H2O + UMP → phosphate + Uridine | cytosol | 3.1.3.5 | - | -
NTD4: 5-Nucleotidase (CMP) | CMP + H2O → Cytidine + phosphate | cytosol | 3.1.3.5, 3.1.3.91 | - | -
CYTD: Cytidine Deaminase | Cytidine + H2O + H+ → Ammonium + Uridine | cytosol | 3.5.4.5 | g.3127.peg.991 or g.3127.peg.3890 | -
NTD5: 5-Nucleotidase (dTMP) | dTMP + H2O → phosphate + Thymidine | cytosol | 3.1.3.35, 3.1.3.5, 3.1.3.89 | - | -